One subsystem of 2702.491 (emmamglass/bacterialvaginosis_interactions), a genome-scale metabolic model of Gardnerella vaginalis: 3 reactions and 2 genes.
The model file names no subsystems; reactions are grouped by the subsystem or pathway that their identifiers have in BiGG, VMH, KEGG or MetaCyc, so a group may be only a fragment of its pathway.
The model names genes by KEGG entries, such as lagg:B0E33_10030. These are probably homologs, not this organism's own genes.

reaction | equation | compartment | EC | gene rule | PMID
Acylamide aminohydrolase | Benzamide + H2O → Benzoate + NH3 | cytosol | 3.5.1.4 | lagg:B0E33_10030 | -
nitrosobenzene:NADP+ oxidoreductase | Nitrobenzol + NADPH + H+ ⇌ Nitrosobenzene + H2O + NADP | cytosol | 1.7.1.- | ag:AAK26512 | -
hydroxylaminobenzene:NADP+ oxidoreductase | NADPH + H+ + Nitrosobenzene ⇌ N-Hydroxyarylamine + NADP | cytosol | 1.7.1.- | ag:AAK26512 | -

Subsystem: Aminobenzoate degradation